Rubisco shunt in Ectocarpus
Subsystem of 16bestgem Ectocarpus sp7, a genome-scale metabolic model of Ectocarpus. It holds 10 reactions and 38 genes.

reaction | equation | compartment | EC | gene rule | PMID
2-Phospho-D-glycerate hydro-lyase | 2-phospho-D-glycerate ⇌ phosphoenolpyruvate + H2O | cytosol | - | (Ec_14_005400_1) or (Ec_26_004120_1) or (Ec_27_004000_1) or (Ec_18_002130_1) | -
ATP:pyruvate O2-phosphotransferase | H+ + phosphoenolpyruvate + ADP → pyruvate + ATP | cytosol | - | (Ec_26_004170_1) or (Ec_12_007300_1) or (Ec_06_006860_1) or (Ec_12_000950_1) or (Ec_27_000840_1) | -
2-Phospho-D-glycerate 2,3-phosphomutase | 2-phospho-D-glycerate ⇌ 3-phospho-D-glycerate | cytosol | - | (Ec_03_002160_1 and Ec_03_002170_1) or (Ec_07_005900_1 and Ec_07_005900_2 and Ec_11_001540_1) or (Ec_06_009930_1) or (Ec_06_001760_1) or (Ec_07_005900_1 and Ec_07_005900_2) or (Ec_22_003570_1) or (Ec_27_000330_1) or (Ec_25_002560_1) or (Ec_21_002400_1) or (Ec_01_000980_1) | -
Sedoheptulose-7-phosphate:D-glyceraldehyde-3-phosphate | D-sedoheptulose 7-phosphate + D-glyceraldehyde 3-phosphate ⇌ D-ribose 5-phosphate + D-xylulose 5-phosphate | cytosol | - | (Ec_15_004230_1) or (Ec_01_006320_1) or (Ec_15_004400_1) or (Ec_20_002600_1) or (Ec_23_002710_1) | -
D-Ribose-5-phosphate ketol-isomerase | D-ribose 5-phosphate ⇌ D-ribulose 5-phosphate | cytosol | - | (Ec_06_003080_1) or (Ec_08_003540_1) or (Ec_12_002020_1) | -
ATP:D-ribulose-5-phosphate 1-phosphotransferase | D-ribulose 5-phosphate + ATP ⇌ H+ + D-ribulose-1,5-bisphosphate + ADP | cytosol | - | Ec_27_003910_1 | -
D-Ribulose 1,5-bisphosphate carboxy-lyase (dimerizing) | D-ribulose-1,5-bisphosphate + CO2 + H2O → 2 3-phospho-D-glycerate + 2 H+ | cytosol | - | (Ec_14_001980_1) or (Ec_06_009180_1) or (Ec_12_007560_1) | -
D-Ribulose-5-phosphate 3-epimerase | D-ribulose 5-phosphate ⇌ D-xylulose 5-phosphate | cytosol | - | (Ec_27_003930_1) or (Ec_07_002390_1) or (Ec_27_003930_1 and Ec_07_002390_1) or (Ec_06_008860_1) | -
D-Fructose 6-phosphate:D-glyceraldehyde-3-phosphate glycolaldehyde transferase | D-erythrose 4-phosphate + D-xylulose 5-phosphate ⇌ β-D-fructofuranose 6-phosphate + D-glyceraldehyde 3-phosphate | cytosol | - | (Ec_15_004230_1) or (Ec_15_004400_1) or (Ec_01_006320_1) or (Ec_20_002600_1) or (Ec_23_002710_1) | -
Sedoheptulose-7-phosphate:D-glyceraldehyde-3-phosphate | D-sedoheptulose 7-phosphate + D-glyceraldehyde 3-phosphate ⇌ β-D-fructofuranose 6-phosphate + D-erythrose 4-phosphate | cytosol | - | (Ec_06_003940_1 and Ec_01_002780_1) or (Ec_01_002780_1) or (Ec_06_003940_1) | -

Genes: Ec_15_004230_1, Ec_01_006320_1, Ec_15_004400_1, Ec_20_002600_1, Ec_23_002710_1, Ec_14_005400_1, Ec_26_004120_1, Ec_27_004000_1, Ec_18_002130_1, Ec_03_002160_1, Ec_03_002170_1, Ec_07_005900_1, Ec_07_005900_2, Ec_11_001540_1, Ec_06_009930_1, Ec_06_001760_1, Ec_22_003570_1, Ec_27_000330_1, Ec_25_002560_1, Ec_21_002400_1, Ec_01_000980_1, Ec_26_004170_1, Ec_12_007300_1, Ec_06_006860_1, Ec_12_000950_1, Ec_27_000840_1, Ec_27_003910_1, Ec_06_003080_1, Ec_08_003540_1, Ec_12_002020_1, Ec_14_001980_1, Ec_06_009180_1, Ec_12_007560_1, Ec_27_003930_1, Ec_07_002390_1, Ec_06_008860_1, Ec_06_003940_1, Ec_01_002780_1